Path2Models BMID000000141988: Ether lipid metabolism
Organism: Variovorax paradoxus (strain EPS)
6 reactions and 3 genes.
The model assigns no subsystems; reactions are grouped by the KEGG pathway of their KEGG reaction, so a group may be only a fragment of its pathway. Arrows are two-way because the pipeline did not curate directions.

reaction | equation | compartment | EC | gene rule | PMID
Plasmanylcholine 2-acylhydrolase | 1-alkyl-sn-glycero-3-phosphocholine + fatty acid anion ⇌ 2-acyl-1-alkyl-sn-glycero-3-phosphocholine + H2O | intracellular | 3.1.1.4 | Varpa_0738 | -
Acyl-CoA:1-alkyl-sn-glycero-3-phosphocholine O-acyltransferase | 1-alkyl-sn-glycero-3-phosphocholine + acyl-CoA ⇌ CoA + 2-acyl-1-alkyl-sn-glycero-3-phosphocholine | intracellular | 2.3.1.23, 2.3.1.63 | Varpa_0738 | -
Plasmenylethanolamine 2-acylhydrolase | 1-(alk-1-enyl)-sn-glycero-3-phosphoethanolamine + fatty acid anion ⇌ 1-(alk-1-enyl)-2-acyl-sn-glycero-3-phosphoethanolamine + H2O | intracellular | 3.1.1.4 | Varpa_0738 | -
Plasmenylethanolamine ethanolamine phosphohydrolase | H(+) + phosphoethanolamine + 1-O-(alk-1-enyl)-2-O-acylglycerol ⇌ 1-(alk-1-enyl)-2-acyl-sn-glycero-3-phosphoethanolamine + H2O | intracellular | 3.1.4.3 | Varpa_1148 or Varpa_1149 | -
Acyl-CoA:1-alkenylglycerophosphoethanolamine O-acyltransferase | CoA + 1-(alk-1-enyl)-2-acyl-sn-glycero-3-phosphoethanolamine ⇌ acyl-CoA + 1-(alk-1-enyl)-sn-glycero-3-phosphoethanolamine | intracellular | 2.3.1.121 | Varpa_0738 | -
R07384 | H(+) + 1-(alk-1-enyl)-2-acyl-sn-glycero-3-phosphoethanolamine + CMP ⇌ 1-O-(alk-1-enyl)-2-O-acylglycerol + CDP-ethanolamine(1-) | intracellular | 2.7.8.1 | Varpa_1148 or Varpa_1149 | -